Model Exported from COBRA Toolbox (emilpaulitz/PCM): Pentose phosphate pathway
Organism: an organism or community that the file does not name
11 reactions and 17 genes.

1. 6-Phosphogluconolactonase (6PGL_h), EC 3.1.1.31
   H2O, water + Glucono-delta-lactone-6-phosphate => H+, proton + 6-Phospho-D-gluconate  (chloroplast)
   Genes: H0E87_021737 or H0E87_026328

2. ATP:D-fructose-6-phosphate 1-phosphotransferase (R00756), EC 2.7.1.11
   Adenosine 5-triphosphate + H+, proton + D-Fructose 6-phosphate => Adenosine 5-diphosphate + Fructose 1,6-bisphosphate  (chloroplast)
   Genes: H0E87_014868 or lcl_JACEGQ020000007.1_prot_KAH8503776.1_1596

3. ATP:2-deoxy-D-ribose 5-phosphotransferase (R02750), EC 2.7.1.15, 2.7.1.229
   Adenosine 5-diphosphate + 2-Deoxy-D-ribose 5-phosphate => Adenosine 5-triphosphate + H+, proton + Deoxyribose  (chloroplast)
   Genes: lcl_JACEGQ020000011.1_prot_KAH8494313.1_1064
   Note: Imported from aragem model, gpr from Uniprot

4. ATP:D-gluconate 6-phosphotransferase (R01737), EC 2.7.1.12
   Adenosine 5-triphosphate + D-Gluconic acid => Adenosine 5-diphosphate + 2 H+, proton + 6-Phospho-D-gluconate  (chloroplast)
   Genes: Potri.019G048200
   Note: Evidence and GPR from Uniprot or BRENDA

5. D-Ribose 1,5-phosphomutase (R01057), EC 5.4.2.2
   alpha-D-Ribose 1-phosphate <=> 2 H+, proton + D-Ribose 5-phosphate  (chloroplast)
   Genes: H0E87_021883 or H0E87_025406 or lcl_JACEGQ020000012.1_prot_KAH8492490.1_157 or lcl_JACEGQ020000015.1_prot_KAH8486384.1_194

6. 6PG dehydrogenase (6PGDHNAD_h), EC 1.1.1.44
   NAD+ + 6-Phospho-D-gluconate <=> NADH + CO2, carbon dioxide + Ribulose 5-phosphate  (chloroplast)
   Genes: lcl_JACEGQ020000001.1_prot_KAH8522073.1_4041 or lcl_JACEGQ020000003.1_prot_KAH8513315.1_1000

7. 6PG dehydrogenase (6PGDHNADP_h), EC 1.1.1.44
   NADP+ + 6-Phospho-D-gluconate <=> NADPH + CO2, carbon dioxide + Ribulose 5-phosphate  (chloroplast)
   Genes: lcl_JACEGQ020000001.1_prot_KAH8522073.1_4041 or lcl_JACEGQ020000003.1_prot_KAH8513315.1_1000

8. 6-phospho-D-gluconate:NAD+ 2-oxidoreductase (decarboxylating) (R10221), EC 1.1.1.343, 1.1.1.351
   NAD+ + 6-Phospho-D-gluconate => NADH + CO2, carbon dioxide + Ribulose 5-phosphate  (chloroplast)
   Genes: lcl_JACEGQ020000003.1_prot_KAH8514505.1_2190
   Note: Evidence and GPR from Uniprot or BRENDA

9. beta-D-glucose:NAD+ 1-oxoreductase (R01520), EC 1.1.1.47
   NAD+ + beta-D-Glucose => NADH + H+, proton + D-Glucono-1,5-lactone  (chloroplast)
   Genes: lcl_JACEGQ020000001.1_prot_KAH8522450.1_4418 or lcl_JACEGQ020000001.1_prot_KAH8522451.1_4419 or lcl_JACEGQ020000003.1_prot_KAH8512936.1_621 or lcl_JACEGQ020000014.1_prot_KAH8489653.1_1872
   Note: Evidence and GPR from Uniprot or BRENDA

10. D-glucono-1,5-lactone lactonohydrolase (R01519), EC 3.1.1.17
   H2O, water + D-Glucono-1,5-lactone => D-Gluconic acid  (chloroplast)
   Note: Evidence and GPR from Uniprot or BRENDA

11. beta-D-glucose:NADP+ 1-oxoreductase (R01521), EC 1.1.1.47
   NADP+ + beta-D-Glucose => NADPH + H+, proton + D-Glucono-1,5-lactone  (chloroplast)
   Genes: lcl_JACEGQ020000001.1_prot_KAH8522450.1_4418 or lcl_JACEGQ020000001.1_prot_KAH8522451.1_4419 or lcl_JACEGQ020000003.1_prot_KAH8512936.1_621 or lcl_JACEGQ020000014.1_prot_KAH8489653.1_1872
   Note: Evidence and GPR from Uniprot or BRENDA